One subsystem of iFS670 (fjsaitua/RY-dFBA), a genome-scale metabolic model of Komagataella phaffii GS115: 13 reactions and 14 genes.

reaction | equation | compartment | EC | gene rule | PMID
5-aminolevulinate synthase | H+ + Succinyl-CoA + Glycine => CO2 + CoA + 5-Amino-4-oxopentanoate | mitochondrion | 2.3.1.37 | PAS_chr2-1_0716 | -
porphobilinogen synthase | 2 5-Amino-4-oxopentanoate => 2 H2O + H+ + Porphobilinogen | cytoplasm | 4.2.1.24 | PAS_chr4_0418 | -
hydroxymethylbilane synthase | H2O + 4 Porphobilinogen => 4 Ammonium + Hydroxymethylbilane | cytoplasm | 2.5.1.61, 4.3.1.8 | PAS_chr1-4_0303 | -
uroporphyrinogen-III synthase | Hydroxymethylbilane => H2O + Uroporphyrinogen III | cytoplasm | 4.2.1.75 | PAS_chr2-1_0533 | -
uroporphyrinogen methyltransferase | 2 S-Adenosyl-L-methionine + Uroporphyrinogen III => H+ + 2 S-Adenosyl-L-homocysteine + dihydrosirohydrochlorin | cytoplasm | 2.1.1.107 | PAS_chr1-3_0078 | -
sirohydrochlorin dehydrogenase | NADP+ + dihydrosirohydrochlorin => H+ + NADPH + sirohydrochlorin | cytoplasm | - | PAS_chr1-4_0222 | - Closed in the default model.
sirohydrochlorin ferrochetalase | Fe2+ + sirohydrochlorin => 3 H+ + Siroheme | cytoplasm | 4.99.1.4 | PAS_chr1-4_0222 | -
uroporphyrinogen decarboxylase uroporphyrinogen III | 4 H+ + Uroporphyrinogen III => 4 CO2 + Coproporphyrinogen III | cytoplasm | 4.1.1.37 | PAS_chr3_0954 | -
coproporphyrinogen oxidase O2 required | 2 H+ + O2 + Coproporphyrinogen III => 2 H2O + 2 CO2 + Protoporphyrinogen IX | cytoplasm | 1.3.3.3 | PAS_chr3_0943 | -
protoporphyrinogen oxidase, mitochondrial | 3 O2 + 2 Protoporphyrinogen IX => 6 H2O + 2 Protoporphyrin | mitochondrion | 1.3.3.4 | PAS_chr4_0055 | -
Ferrochelatase, mitochondrial | Fe2+ + Protoporphyrin => 2 H+ + Protoheme | mitochondrion | 4.99.1.1 | PAS_chr3_0264 | -
Heme O synthase, mitochondrial | H2O + Protoheme + Farnesyl diphosphate => Diphosphate + Heme O | mitochondrion | 2.5.1.- | PAS_chr1-3_0194 | -
Heme O monooxygenase, mitochondrial | O2 + NADH + Heme O => H2O + NAD+ + Heme A | mitochondrion | - | PAS_chr4_0449 or PAS_chr3_0058 or PAS_FragB_0042 | -

Genes: PAS_chr2-1_0716, PAS_chr3_0943, PAS_chr3_0264, PAS_chr4_0449, PAS_chr3_0058, PAS_FragB_0042, PAS_chr1-3_0194, PAS_chr1-4_0303, PAS_chr4_0418, PAS_chr4_0055, PAS_chr1-4_0222, PAS_chr1-3_0078, PAS_chr2-1_0533, PAS_chr3_0954

Subsystem: Porphyrin and Chlorophyll Metabolism